One subsystem of Rectum.out.p_ctg.gfa.seq.fa.len.circular.fa.122 (ParkinsonLab/ChickenGIT_modeling), a genome-scale metabolic model of an organism or community that the file does not name: 7 reactions and 3 genes.

reaction | equation | compartment | EC | gene rule | PMID
Acetate:CoA ligase (AMP-forming) | ATP + CoA + Acetate -> PPi + H+ + AMP + Acetyl-CoA | cytosol | 6.2.1.1 | - | -
ATP:acetate phosphotransferase | ATP + Acetate <-> ADP + Acetylphosphate | cytosol | 2.7.2.1 | Rectum_out_p_ctg_gfa_seq_fa_len_circular_806443_807612 | -
ATP:acetate adenylyltransferase | ATP + Acetate -> PPi + Acetyl adenylate | cytosol | 6.2.1.1 | - | -
acetyl adenylate:CoA acetyltransferase | CoA + Acetyl adenylate -> H+ + AMP + Acetyl-CoA | cytosol | 6.2.1.1 | - | -
Formate:tetrahydrofolate ligase (ADP-forming) | ATP + Formate + Tetrahydrofolate -> Phosphate + ADP + 10-Formyltetrahydrofolate | cytosol | 6.3.4.3 | Rectum_out_p_ctg_gfa_seq_fa_len_circular_1234302_1232638 | -
5,10-Methenyltetrahydrofolate 5-hydrolase(decyclizing) | H2O + 5-10-Methenyltetrahydrofolate <-> H+ + 10-Formyltetrahydrofolate | cytosol | 3.5.4.9 | Rectum_out_p_ctg_gfa_seq_fa_len_circular_399373_400206 | -
5,10-methylenetetrahydrofolate:NADP+ oxidoreductase | NADP + 5-10-Methylenetetrahydrofolate <-> NADPH + 5-10-Methenyltetrahydrofolate | cytosol | 1.5.1.5 | Rectum_out_p_ctg_gfa_seq_fa_len_circular_399373_400206 | -

Genes: Rectum_out_p_ctg_gfa_seq_fa_len_circular_806443_807612, Rectum_out_p_ctg_gfa_seq_fa_len_circular_1234302_1232638, Rectum_out_p_ctg_gfa_seq_fa_len_circular_399373_400206

Subsystem: reductive glycine pathway of autotrophic CO2 fixation